One subsystem of EMBL GEMs Bilophila wadsworthia ATCC 49260, a genome-scale metabolic model of Bilophila wadsworthia ATCC 49260: 3 reactions and 6 genes.
The model file names no subsystems; reactions are grouped by the subsystem or pathway that their identifiers have in BiGG, VMH, KEGG or MetaCyc, so a group may be only a fragment of its pathway.

1. Betaine-aldehyde dehydrogenase, EC 1.2.1.8
   Betaine aldehyde + H2O + NAD+ -> Glycine betaine + 2 H+ + NADH  (cytosol)

2. Glycine-cleavage complex, EC 1.4.4.2
   Glycine + H+ + Lipoylprotein -> CO2 + S Aminomethyldihydrolipoylprotein  (cytosol)
   Genes: WP_005024313.1 and WP_005028825.1 and WP_029435986.1 and gcvH [WP_029436675_1]

3. Dihydrolipoamide dehydrogenase
   NAD+ + Dihydrolipoyl carrier protein LarG -> H+ + NADH + Lipoyl carrier protein LarG  (cytosol)
   Genes: WP_005030006.1 and WP_029434333.1

Subsystem: Glycine, serine and threonine metabolism